GCF_017165195.1 (allons42/eBiota): Sulfur metabolism
Organism: an organism or community that the file does not name
4 reactions and 5 genes.
The model file names no subsystems; reactions are grouped by the subsystem or pathway that their identifiers have in BiGG, VMH, KEGG or MetaCyc, so a group may be only a fragment of its pathway.

- Adenosine 5'-phosphosulfate + Reduced thioredoxin => AMP + 2 H+ + Sulfite + Oxidized thioredoxin in the cytosol. Adenosine 5'-phosphosulfate reductase; (EC 1.8.4.10), encoded by WP_006398574.1.
- 5 H+ + 3 NADPH + Sulfite => 3 H2O + Hydrogen sulfide + 3 NADP+ in the cytosol. Sulfite reductase (NADPH2) (EC 1.8.1.2), encoded by WP_006398572.1 and WP_206380846.1.
- Reduced FMN + O2 + Taurine => Aminoacetaldehyde + FMN + H+ + H2O + Sulfite in the cytosol. FMNH2 dependent monooxygenase, encoded by WP_006411728.1.
- Aminoacetaldehyde + H2O + NAD+ => Glycine + 2 H+ + NADH in the cytosol. Aminoacetaldehyde oxidation, encoded by WP_006401434.1.